# Folate transport and metabolism - Escherichia sp. F1
KEGG pathway esf04981
Organism: Escherichia sp. F1 (Prokaryotes > Bacteria > Enterobacteria > Escherichia)
Derived from the reference map by orthology, which does not show that the pathway is active here.
Only part of this genome's gene assignments is listed here.
Class: Organismal Systems > Digestive system

Genes:
  folA (ACK8NJ_19620): dihydrofolate reductase [K00287; EC 1.5.1.3]
  metH (ACK8NJ_22210): 5-methyltetrahydrofolate--homocysteine methyltransferase [K00548; EC 2.1.1.13]
  thyA (ACK8NJ_04865): thymidylate synthase [K00560; EC 2.1.1.45]
  glyA (ACK8NJ_06060): glycine hydroxymethyltransferase [K00600; EC 2.1.2.1]
